One subsystem of output (mishakula-group/BioEMMA_article), a genome-scale metabolic model of an organism or community that the file does not name: 7 reactions and 3 genes.

1. ubiquinol---cytochrome-c reductase, EC 7.1.1.8, 1.10.2.2
   2 Cytochrome c3+ [extracellular space] + Ubiquinol-8 [extracellular space] => 2 H+ [cytosol] + 2 Cytochrome c2+ [extracellular space] + Ubiquinone-8 [extracellular space]
   Genes: GJPNBCKF_00926 or GJPNBCKF_00927

2. Nitrite Reductase, EC 1.7.2.2
   2 H+ [cytosol] + Nitrite [cytosol] + 3 methymenaquinol 7 [extracellular space] => 2 H2O [cytosol] + NH3 [cytosol] + 3 methylmenaquinone 7 [extracellular space]
   Genes: GJPNBCKF_01760

3. Nitrite Reductase, EC 1.7.2.2
   2 H+ [cytosol] + Nitrite [cytosol] + 3 mql7 [extracellular space] => 2 H2O [cytosol] + NH3 [cytosol] + 3 Menaquinone 7 [extracellular space]
   Genes: GJPNBCKF_01760

4. ammonia:ferricytochrome-c oxidoreductase, EC 1.7.2.2
   8 H+ + 6 Cytochrome c2+ + Nitrite => 2 H2O + 6 Cytochrome c3+ + NH3  (cytosol)
   Genes: GJPNBCKF_01760

5. Ubiquinol:ferricytochrome-c oxidoreductase, EC 7.1.1.8, 1.10.2.2
   2 Cytochrome c3+ + QH2 => 2 H+ + 2 Cytochrome c2+ + Q  (cytosol)
   Genes: GJPNBCKF_00926 or GJPNBCKF_00927

6. cytochrome-c reductase (menaquinol 7: 3 protons), EC 7.1.1.8, 1.10.2.2
   H+ [cytosol] + 2 Cytochrome c3+ [cytosol] + mql7 [cytosol] <=> 2 Cytochrome c2+ [cytosol] + 3 H+ [extracellular space] + Menaquinone 7 [cytosol]
   Genes: GJPNBCKF_00926 or GJPNBCKF_00927

7. cytochrome-c reductase (ubiquinol8: 4 protons translocated), EC 7.1.1.8, 1.10.2.2
   2 Cytochrome c3+ [cytosol] + Ubiquinol-8 [cytosol] => 2 Cytochrome c2+ [cytosol] + 2 H+ [extracellular space] + Ubiquinone-8 [cytosol]
   Genes: GJPNBCKF_00926 or GJPNBCKF_00927

Subsystem: formate to nitrite electron transfer